Pathway: Taurine and hypotaurine metabolism - Enterobacter cloacae subsp. cloacae ATCC 13047
KEGG pathway enc00430
Organism: Enterobacter cloacae subsp. cloacae ATCC 13047 (Prokaryotes > Bacteria > Enterobacteria > Enterobacter)
Derived from the reference map by orthology, which does not show that the pathway is active here.
Class: Metabolism > Metabolism of other amino acids

## Phosphate acetyltransferase-acetate kinase pathway, acetyl-CoA => acetate (module M00579, complete in this genome)
1. Acetyl-CoA <=> Acetyl phosphate. Acetyl-CoA + Orthophosphate <=> CoA + Acetyl phosphate (R00230, EC 2.3.1.8). Catalysed by phosphate acetyltransferase: ECL_03641.
2. Acetyl phosphate <=> Acetate. ATP + Acetate <=> ADP + Acetyl phosphate (R00315, EC 2.7.2.1). Catalysed by acetate kinase: ECL_03640.

## Further reactions
  Taurine => 5-L-Glutamyl-taurine. (5-L-Glutamyl)-peptide + Taurine <=> Peptide + 5-L-Glutamyl-taurine (R01687, EC 2.3.2.2). Catalysed by gamma-glutamyltranspeptidase / glutathione hydrolase: ECL_01051, ECL_04805.
  Taurine => Aminoacetaldehyde + Sulfite. Taurine + 2-Oxoglutarate + Oxygen <=> Sulfite + Aminoacetaldehyde + Succinate + CO2 (R05320, EC 1.14.11.17). Catalysed by taurine dioxygenase: tauD (ECL_01126).

## Modules complete in this genome
  Phosphate acetyltransferase-acetate kinase pathway, acetyl-CoA => acetate (M00579)
